1673725.3 (emmamglass/ProbioticsAndWomensHealth): Propanoate metabolism
Organism: Peptoniphilus lacydonensis
8 reactions and 9 genes.
The model file names no subsystems; reactions are grouped by the subsystem or pathway that their identifiers have in BiGG, VMH, KEGG or MetaCyc, so a group may be only a fragment of its pathway.
Gene identifiers with a prefix, such as vcp:H9L18_06275, appear to be sequence matches in KEGG and can belong to other species.

1. Acetoacetyl-CoA:acetate CoA-transferase, EC 2.8.3.-, 2.8.3.8
   Acetate + Acetoacetyl-CoA ⇌ Acetyl-CoA + Acetoacetate  (cytosol)
   Genes: vcp:H9L18_06275 or tfr:BR63_17735

2. Lactoyl-CoA hydro-lyase, EC 4.2.1.54
   Lactoyl-CoA ⇌ H2O + Acrylyl-CoA  (cytosol)
   Genes: meg:DKB62_04095 or cno:NT01CX_2368

3. ATP:propanoate phosphotransferase, EC 2.7.2.1, 2.7.2.15
   Propionate + ATP ⇌ Propionyl phosphate + ADP  (cytosol)
   Genes: phar:NCTC13077_01001

4. PTAALT-RXN, EC 2.3.1.-, 2.3.1.222, 2.3.1.8
   Propionyl-CoA + Phosphate ⇌ CoA + Propionyl phosphate  (cytosol)
   Genes: phar:NCTC13077_00094

5. 2-Hydroxybutyrate:NAD+ oxidoreductase, EC 1.1.1.27
   2-Hydroxybutyrate + NAD ⇌ NADH + H+ + 2-Oxobutyrate  (cytosol)
   Genes: eav:EH197_12200

6. Glycerone-Phosphate Phosphate-Lyase (Methylglyoxal-Forming), EC 4.2.3.3
   Glycerone-phosphate → Phosphate + 2-Oxopropanal  (cytosol)
   Genes: phar:NCTC13077_00053

7. ATP:propanoate adenyltransferase, EC 6.2.1.1, 6.2.1.17
   ATP + Propionate → Propionyladenylate + PPi  (cytosol)
   Genes: mhd:Marky_1817

8. Propionyladenylate:Coa Propionyltransferase, EC 6.2.1.1, 6.2.1.17
   CoA + Propionyladenylate ⇌ AMP + H+ + Propionyl-CoA  (cytosol)
   Genes: mhd:Marky_1817